Lactobacillus herbarum strain TCF032-E4 (Tjmoutinho/Lactobacillus): Atrazine degradation
Organism: Lactiplantibacillus herbarum
4 reactions and 3 genes.
The model file names no subsystems; reactions are grouped by the subsystem or pathway that their identifiers have in BiGG, VMH, KEGG or MetaCyc, so a group may be only a fragment of its pathway.

reaction | equation | compartment | EC | gene rule | PMID
rxn04779_c: rxn04779 | H2O + H+ + Cyromazine ⇌ NH3 + N-Cyclopropylammeline | cytosol | 3.5.4.- | 1670446_._3_._peg_._2275 | -
rxn04780_c: rxn04780 | H2O + H+ + N-Cyclopropylammeline ⇌ NH3 + N-Cyclopropylammelide | cytosol | 3.5.4.- | 1670446_._3_._peg_._2275 | -
rxn04781_c: rxn04781 | H2O + H+ + N-Cyclopropylammelide ⇌ Cyanuric acid + Cyclopropylamine | cytosol | 3.5.4.- | 1670446_._3_._peg_._2275 | -
rxn03849_c: biuret amidohydrolase | H2O + Biuret ⇌ NH3 + Allophanate | cytosol | 3.5.1.84 | 1670446_._3_._peg_._1695 or 1670446_._3_._peg_._2292 | -

Genes: 1670446_._3_._peg_._2275, 1670446_._3_._peg_._1695, 1670446_._3_._peg_._2292